One subsystem of Path2Models BMID000000142054, a genome-scale metabolic model of Lactobacillus casei (strain LC2W): 17 reactions and 19 genes.
The model assigns no subsystems; reactions are grouped by the KEGG pathway of their KEGG reaction, so a group may be only a fragment of its pathway. Arrows are two-way because the pipeline did not curate directions.

- succinate(2-) + Ubiquinone ⇌ Ubiquinol + fumarate(2-) in the intracellular. Succinate:ubiquinone oxidoreductase (EC 1.3.5.1), encoded by LC2W_0338. KEGG R02164.
- H2O + fumarate(2-) ⇌ (S)-malate in the intracellular. (S)-malate hydro-lyase (fumarate-forming) (EC 4.2.1.2), encoded by LC2W_2571. KEGG R01082.
- H(+) + H(+) + pyruvate + Thiamine diphosphate ⇌ CO(2) + 2-Hydroxyethyl-ThPP in the intracellular. pyruvate:thiamin diphosphate acetaldehydetransferase (decarboxylating) (EC 1.2.4.1, 2.2.1.6, 4.1.1.1), encoded by LC2W_1478 or LC2W_1479 or LC2W_2016 or LC2W_1480 or LC2W_1481 or LC2W_1616. KEGG R00014.
- H(+) + [Dihydrolipoyllysine-residue acetyltransferase] S-acetyldihydrolipoyllysine + Thiamine diphosphate ⇌ 2-Hydroxyethyl-ThPP + Enzyme N6-(lipoyl)lysine in the intracellular. R03270 (EC 1.2.4.1), encoded by LC2W_1478 or LC2W_1479 or LC2W_1480 or LC2W_1481 or LC2W_1616. KEGG R03270.
- H(+) + NADH(2-) + Enzyme N6-(lipoyl)lysine ⇌ dihydrolipoylprotein + NAD(+) in the intracellular. enzyme N6-(dihydrolipoyl)lysine:NAD+ oxidoreductase (EC 1.8.1.4), encoded by LC2W_1481 or LC2W_1616 or LC2W_1613 or LC2W_1614 or LC2W_1615 or LC2W_1478 or LC2W_1479 or LC2W_1480. KEGG R07618.
- dihydrolipoylprotein + acetyl-CoA(4-) ⇌ CoA + [Dihydrolipoyllysine-residue acetyltransferase] S-acetyldihydrolipoyllysine in the intracellular. acetyl-CoA:enzyme N6-(dihydrolipoyl)lysine S-acetyltransferase (EC 2.3.1.12), encoded by LC2W_1480 or LC2W_1478 or LC2W_1479 or LC2W_1481 or LC2W_1616. KEGG R02569.
- dihydrolipoylprotein + succinyl-CoA(5-) ⇌ CoA + [Dihydrolipoyllysine-residue succinyltransferase] S-succinyldihydrolipoyllysine in the intracellular. succinyl-CoA:enzyme N6-(dihydrolipoyl)lysine S-succinyltransferase (EC 2.3.1.61), encoded by LC2W_1481 or LC2W_1616. KEGG R02570.
- [Dihydrolipoyllysine-residue succinyltransferase] S-succinyldihydrolipoyllysine + Thiamine diphosphate ⇌ 3-Carboxy-1-hydroxypropyl-ThPP + Enzyme N6-(lipoyl)lysine in the intracellular. R03316 (EC 1.2.4.2), encoded by LC2W_1481 or LC2W_1616. KEGG R03316.
- 2 H(+) + 2-oxoglutarate + Thiamine diphosphate ⇌ CO(2) + 3-Carboxy-1-hydroxypropyl-ThPP in the intracellular. R00621 (EC 1.2.4.2), encoded by LC2W_1481 or LC2W_1616. KEGG R00621.
- CO(2) + ADP + phosphoenolpyruvate ⇌ ATP + oxaloacetate in the intracellular. ATP:oxaloacetate carboxy-lyase (transphosphorylating;phosphoenolpyruvate-forming) (EC 4.1.1.49), encoded by LC2W_1997. KEGG R00341.
- pyruvate + ATP + bicarbonate ⇌ H(+) + oxaloacetate + ADP + phosphate in the intracellular. Pyruvate:carbon-dioxide ligase (ADP-forming) (EC 6.4.1.1), encoded by LC2W_1487 or LC2W_2030 or LC2W_2037. KEGG R00344.
- H(+) + oxaloacetate + GTP ⇌ CO(2) + GDP(2-) + phosphoenolpyruvate in the intracellular. GTP:oxaloacetate carboxy-lyase (adding GTP;phosphoenolpyruvate-forming) (EC 4.1.1.32), encoded by LC2W_1997. KEGG R00431.
- H(+) + CO(2) + reduced ferredoxin + acetyl-CoA(4-) ⇌ CoA + oxidized ferredoxin + pyruvate in the intracellular. pyruvate:ferredoxin 2-oxidoreductase (CoA-acetylating) (EC 1.2.7.-, 1.2.7.1), encoded by LC2W_1478 or LC2W_1479 or LC2W_1480 or LC2W_1481 or LC2W_1579 or LC2W_1616. KEGG R01196.
- 2 H(+) + CO(2) + 2 reduced ferredoxin + succinyl-CoA(5-) ⇌ CoA + 2 oxidized ferredoxin + 2-oxoglutarate in the intracellular. 2-oxoglutarate:ferredoxin oxidoreductase (decarboxylating) (EC 1.2.7.3), encoded by LC2W_1481 or LC2W_1616. KEGG R01197.
- H(+) + CO(2) + phosphoenolpyruvate + IDP ⇌ ITP(3-) + oxaloacetate in the intracellular. ITP:oxaloacetate carboxy-lyase (adding ITP; phosphoenolpyruvate-forming) (EC 4.1.1.32, 4.1.1.49), encoded by LC2W_1997. KEGG R00726.
- H2O + acetyl-CoA(4-) + oxaloacetate ⇌ H(+) + CoA + citrate in the intracellular. acetyl-CoA:oxaloacetate C-acetyltransferase (thioester-hydrolysing) (EC 2.3.3.1, 2.3.3.3, 4.1.3.7), encoded by LC2W_2032 or LC2W_2033 or LC2W_2034. KEGG R00351.
- CoA + citrate + ATP ⇌ acetyl-CoA(4-) + oxaloacetate + ADP + phosphate in the intracellular. acetyl-CoA:oxaloacetate C-acetyltransferase [(pro-S)-carboxymethyl-forming, ADP-phosphorylating] (EC 2.3.3.8, 4.1.3.6), encoded by LC2W_2032 or LC2W_2033 or LC2W_2034. KEGG R00352.

Genes: LC2W_1478, LC2W_1479, LC2W_2016, LC2W_1480, LC2W_1481, LC2W_1616, LC2W_1613, LC2W_1614, LC2W_1615, LC2W_1997, LC2W_2571, LC2W_1487, LC2W_2030, LC2W_2037, LC2W_1579, LC2W_0338, LC2W_2032, LC2W_2033, LC2W_2034

Subsystem: Citrate cycle (TCA cycle)